# Cardiolipin Biosynthesis CL(10:0/14:0/14:0/a-25:0) (SMP0177440, PW179132)

Organism: Homo sapiens
Category: Metabolic

## Summary
Cardiolipin (CL) is an important component of the inner mitochondrial membrane where it constitutes about 20% of the total lipid composition. It is essential for the optimal function of numerous enzymes that are involved in mitochondrial energy metabolism (Wikipedia). Cardiolipin biosynthesis occurs mainly in the mitochondria, but there also exists an alternative synthesis route for CDP-diacylglycerol that takes place in the endoplasmic reticulum. This second route may supplement this pathway. All membrane-localized enzymes are coloured dark green in the image. First, dihydroxyacetone phosphate (or glycerone phosphate) from glycolysis is used by the cytosolic enzyme glycerol-3-phosphate dehydrogenase [NAD(+)] to synthesize sn-glycerol 3-phosphate. Second, the mitochondrial outer membrane enzyme glycerol-3-phosphate acyltransferase esterifies an acyl-group to the sn-1 position of sn-glycerol 3-phosphate to form 1-acyl-sn-glycerol 3-phosphate (lysophosphatidic acid or LPA). Third, the enzyme 1-acyl-sn-glycerol-3-phosphate acyltransferase converts LPA into phosphatidic acid (PA or 1,2-diacyl-sn-glycerol 3-phosphate) by esterifying an acyl-group to the sn-2 position of the glycerol backbone. PA is then transferred to the inner mitochondrial membrane to continue cardiolipin synthesis. Fourth, magnesium-dependent phosphatidate cytidylyltransferase catalyzes the conversion of PA into CDP-diacylglycerol. Fifth, CDP-diacylglycerol--glycerol-3-phosphate 3-phosphatidyltransferase synthesizes phosphatidylglycerophosphate (PGP). Sixth, phosphatidylglycerophosphatase and protein-tyrosine phosphatase dephosphorylates PGP to form phosphatidylglycerol (PG). Last, cardiolipin synthase catalyzes the synthesis of cardiolipin by transferring a phosphatidyl group from a second CDP-diacylglycerol to PG. It requires a divalent metal cation cofactor.

## References
PMID 16678169, PMID 21173190, PMID 22409430, PMID 18238778, PMID 24549054, PMID 7772607, PMID 14702039, PMID 17974005